A KEGG organism pathway
Organism: Trinickia caryophylli (Prokaryotes > Bacteria > Betaproteobacteria > Trinickia) (part 3 of 10)
The steps and any description are KEGG's general ones. This genome's genes are matched to them by orthology.

Reaction sequence 19:
6) 1,2-Dihydroxy-6-methylcyclohexa-3,5-dienecarboxylate <=> 2,3-Dihydroxytoluene. 1,2-Dihydroxy-6-methylcyclohexa-3,5-dienecarboxylate + NAD+ <=> 2,3-Dihydroxytoluene + NADH + CO2 + H+ (R05314, EC 1.3.1.68). Catalysed by dihydroxycyclohexadiene carboxylate dehydrogenase: U0034_22855.
7) New starting compound: m-Methylbenzoate <=> 1,6-Dihydroxy-5-methylcyclohexa-2,4-dienecarboxylate. m-Methylbenzoate + NADH + Oxygen + H+ <=> 1,6-Dihydroxy-5-methylcyclohexa-2,4-dienecarboxylate + NAD+ (R05665, EC 1.14.12.-). Catalysed by benzoate/toluate 1,2-dioxygenase subunit alpha: benA; benzoate/toluate 1,2-dioxygenase subunit beta: benB; benzoate/toluate 1,2-dioxygenase reductase component: benC.
8) 1,6-Dihydroxy-5-methylcyclohexa-2,4-dienecarboxylate <=> 2,3-Dihydroxytoluene. 1,6-Dihydroxy-5-methylcyclohexa-2,4-dienecarboxylate + NAD+ <=> 2,3-Dihydroxytoluene + CO2 + NADH + H+ (R05309, EC 1.3.1.-). Catalysed by dihydroxycyclohexadiene carboxylate dehydrogenase: U0034_22855.

Reaction sequence 20:
1) Chorismate <=> 4-Hydroxybenzoate. Reaction R01302 (U0034_14870, U0034_05610), as in step 1 of reaction sequence 16.
2) 4-Hydroxybenzoate + all-trans-Polyprenyl diphosphate <=> 4-Hydroxy-3-polyprenylbenzoate. Reaction R05000 (ubiA), as in step 2 of reaction sequence 16.
3) 4-Hydroxy-3-polyprenylbenzoate <=> 2-Polyprenylphenol. Reaction R04985 (U0034_04625, U0034_03580, U0034_07190), as in step 3 of reaction sequence 16.
4) 2-Polyprenylphenol <=> 2-Polyprenyl-6-hydroxyphenol. 2-Polyprenylphenol + Prephenate + Acceptor <=> 2-Polyprenyl-6-hydroxyphenol + Phenylpyruvate + CO2 + Reduced acceptor (R13439, EC 1.97.1.15). Catalysed by 2-(all-trans-polyprenyl)phenol 6-hydroxylase (prephenate) UbiU: U0034_23945; 2-(all-trans-polyprenyl)phenol 6-hydroxylase (prephenate) UbiV: U0034_23940.
5) 2-Polyprenyl-6-hydroxyphenol <=> 2-Polyprenyl-6-methoxyphenol. Reaction R08769 (ubiG), as in step 5 of reaction sequence 16.
6) 2-Polyprenyl-6-methoxyphenol <=> 2-Methoxy-6-all-trans-polyprenyl-1,4-benzoquinol. 2-Polyprenyl-6-methoxyphenol + Prephenate + Acceptor <=> 2-Methoxy-6-all-trans-polyprenyl-1,4-benzoquinol + Phenylpyruvate + CO2 + Reduced acceptor (R13440, EC 1.97.1.15). Catalysed by 2-(all-trans-polyprenyl)phenol 6-hydroxylase (prephenate) UbiU: U0034_23945; 2-(all-trans-polyprenyl)phenol 6-hydroxylase (prephenate) UbiV: U0034_23940.
7) 2-Methoxy-6-all-trans-polyprenyl-1,4-benzoquinol <=> 5-Methoxy-2-methyl-3-(all-trans-polyprenyl)benzene-1,4-diol. Reaction R09737 (ubiE), as in step 7 of reaction sequence 16.
8) 5-Methoxy-2-methyl-3-(all-trans-polyprenyl)benzene-1,4-diol <=> 3-Demethylubiquinol. 5-Methoxy-2-methyl-3-(all-trans-polyprenyl)benzene-1,4-diol + Prephenate + Acceptor <=> 3-Demethylubiquinol + Phenylpyruvate + CO2 + Reduced acceptor (R13441, EC 1.97.1.15). Catalysed by 2-(all-trans-polyprenyl)phenol 6-hydroxylase (prephenate) UbiU: U0034_23945; 2-(all-trans-polyprenyl)phenol 6-hydroxylase (prephenate) UbiV: U0034_23940.
9) 3-Demethylubiquinol <=> Ubiquinol. Reaction R12657 (ubiG), as in step 9 of reaction sequence 16.

Reaction sequence 21:
1) GTP <=> Formamidopyrimidine nucleoside triphosphate. Reaction R00428 (folE, folE2), as in step 1 of reaction sequence 5.
2) Formamidopyrimidine nucleoside triphosphate <=> 2,5-Diaminopyrimidine nucleoside triphosphate. Reaction R05046 (folE, folE2), as in step 2 of reaction sequence 5.
3) 2,5-Diaminopyrimidine nucleoside triphosphate <=> 2,5-Diamino-6-(5'-triphosphoryl-3',4'-trihydroxy-2'-oxopentyl)-amino-4-oxopyrimidine. Reaction R05048 (folE, folE2), as in step 3 of reaction sequence 5.
4) 2,5-Diamino-6-(5'-triphosphoryl-3',4'-trihydroxy-2'-oxopentyl)-amino-4-oxopyrimidine <=> 7,8-Dihydroneopterin 3'-triphosphate. Reaction R04639 (folE, folE2), as in step 4 of reaction sequence 5.
5) 7,8-Dihydroneopterin 3'-triphosphate <=> 6-Carboxy-5,6,7,8-tetrahydropterin. 7,8-Dihydroneopterin 3'-triphosphate + H2O <=> 6-Carboxy-5,6,7,8-tetrahydropterin + Acetaldehyde + Triphosphate (R09959, EC 4.1.2.50). Catalysed by 6-pyruvoyltetrahydropterin/6-carboxytetrahydropterin synthase: queD (U0034_10625).
6) 6-Carboxy-5,6,7,8-tetrahydropterin <=> 7-Carboxy-7-carbaguanine. 6-Carboxy-5,6,7,8-tetrahydropterin <=> 7-Carboxy-7-carbaguanine + Ammonia (R10002, EC 4.3.99.3). Catalysed by 7-carboxy-7-deazaguanine synthase: queE (U0034_10620).
7) 7-Carboxy-7-carbaguanine <=> 7-Cyano-7-carbaguanine. 2 ATP + Ammonia + 7-Carboxy-7-carbaguanine <=> 2 AMP + 2 Diphosphate + 7-Cyano-7-carbaguanine (R09978, EC 6.3.4.20). Catalysed by 7-cyano-7-deazaguanine synthase: queC (U0034_10615).
8) 7-Cyano-7-carbaguanine <=> 7-Aminomethyl-7-carbaguanine. 7-Aminomethyl-7-carbaguanine + 2 NADP+ <=> 7-Cyano-7-carbaguanine + 2 NADPH + 2 H+ (R07605, EC 1.7.1.13). Catalysed by 7-cyano-7-deazaguanine reductase: queF (U0034_12485).

Reaction sequence 22:
1) Phosphoenolpyruvate + D-Erythrose 4-phosphate <=> 2-Dehydro-3-deoxy-D-arabino-heptonate 7-phosphate. Phosphoenolpyruvate + D-Erythrose 4-phosphate + H2O <=> 2-Dehydro-3-deoxy-D-arabino-heptonate 7-phosphate + Orthophosphate (R01826, EC 2.5.1.54). Catalysed by 3-deoxy-7-phosphoheptulonate synthase: aroG (U0034_06060), U0034_23750.
2) 2-Dehydro-3-deoxy-D-arabino-heptonate 7-phosphate <=> 3-Dehydroquinate. 2-Dehydro-3-deoxy-D-arabino-heptonate 7-phosphate <=> 3-Dehydroquinate + Orthophosphate (R03083, EC 4.2.3.4). Catalysed by 3-dehydroquinate synthase: U0034_06210, aroB (U0034_07850).
3) 3-Dehydroquinate <=> 3-Dehydroshikimate. 3-Dehydroquinate <=> 3-Dehydroshikimate + H2O (R03084, EC 4.2.1.10). Catalysed by 3-dehydroquinate dehydratase II: aroQ (U0034_06720), aroQ (U0034_24390).
4) 3-Dehydroshikimate <=> Shikimate. Shikimate + NADP+ <=> 3-Dehydroshikimate + NADPH + H+ (R02413, EC 1.1.1.25). Catalysed by shikimate dehydrogenase: aroE (U0034_06690), aroE (U0034_24385).
5) Shikimate <=> Shikimate 3-phosphate. ATP + Shikimate <=> ADP + Shikimate 3-phosphate (R02412, EC 2.7.1.71). Catalysed by shikimate kinase: U0034_07855.
6) Shikimate 3-phosphate <=> 5-O-(1-Carboxyvinyl)-3-phosphoshikimate. Phosphoenolpyruvate + Shikimate 3-phosphate <=> Orthophosphate + 5-O-(1-Carboxyvinyl)-3-phosphoshikimate (R03460, EC 2.5.1.19). Catalysed by 3-phosphoshikimate 1-carboxyvinyltransferase: aroA (U0034_16175), U0034_19625.
7) 5-O-(1-Carboxyvinyl)-3-phosphoshikimate <=> Chorismate. 5-O-(1-Carboxyvinyl)-3-phosphoshikimate <=> Chorismate + Orthophosphate (R01714, EC 4.2.3.5). Catalysed by chorismate synthase: aroC (U0034_03805).

Reaction sequence 23:
1) Betaine <=> N,N-Dimethylglycine. Betaine + NADH + H+ + Oxygen <=> N,N-Dimethylglycine + NAD+ + Formaldehyde + H2O (R13016, EC 1.14.13.251). Catalysed by glycine betaine monooxygenase A: U0034_28965; glycine betaine monooxygenase B: U0034_28970.
2) N,N-Dimethylglycine <=> Sarcosine. N,N-Dimethylglycine + 2 Oxidized ferredoxin + H2O <=> Sarcosine + Formaldehyde + 2 Reduced ferredoxin + 2 H+ (R13028, EC 1.5.7.3). Catalysed by N,N-dimethylglycine/sarcosine dehydrogenase: U0034_18675; N,N-dimethylglycine/sarcosine dehydrogenase ferredoxin subunit: U0034_18680; N,N-dimethylglycine/sarcosine catabolism electron transfer flavoprotein subunit alpha: U0034_18685; N,N-dimethylglycine/sarcosine catabolism electron transfer flavoprotein subunit beta: U0034_18690.
3) Sarcosine <=> Glycine. Sarcosine + H2O + Oxygen <=> Glycine + Formaldehyde + Hydrogen peroxide (R00610, EC 1.5.3.1). Catalysed by sarcosine oxidase, subunit alpha: U0034_28880; sarcosine oxidase, subunit beta: U0034_28870; sarcosine oxidase, subunit delta: U0034_28875; sarcosine oxidase, subunit gamma: U0034_28885. Alternatively: Sarcosine + Tetrahydrofolate + Oxygen <=> Glycine + 5,10-Methylenetetrahydrofolate + Hydrogen peroxide (R12967, EC 1.5.3.24). Catalysed by sarcosine oxidase, subunit alpha: U0034_28880; sarcosine oxidase, subunit beta: U0034_28870; sarcosine oxidase, subunit delta: U0034_28875; sarcosine oxidase, subunit gamma: U0034_28885. Alternatively: Sarcosine + 2 Oxidized ferredoxin + H2O <=> Glycine + Formaldehyde + 2 Reduced ferredoxin + 2 H+ (R13029, EC 1.5.7.3). Catalysed by N,N-dimethylglycine/sarcosine dehydrogenase: U0034_18675; N,N-dimethylglycine/sarcosine dehydrogenase ferredoxin subunit: U0034_18680; N,N-dimethylglycine/sarcosine catabolism electron transfer flavoprotein subunit alpha: U0034_18685; N,N-dimethylglycine/sarcosine catabolism electron transfer flavoprotein subunit beta: U0034_18690.
4) Glycine <=> L-Serine. 5,10-Methylenetetrahydrofolate + Glycine + H2O <=> Tetrahydrofolate + L-Serine (R00945, EC 2.1.2.1). Catalysed by glycine hydroxymethyltransferase: glyA (U0034_05535), U0034_18660, U0034_26820.
5) L-Serine <=> Pyruvate. L-Serine <=> Pyruvate + Ammonia (R00220, EC 4.3.1.17, 4.3.1.19). Catalysed by L-serine dehydratase: U0034_09575, U0034_28865; threonine dehydratase: U0034_01250, U0034_03695, ilvA (U0034_12490), eutB (U0034_21975).

Reaction sequence 24:
1) D-Fructose 6-phosphate <=> D-Glucosamine 6-phosphate. L-Glutamine + D-Fructose 6-phosphate <=> L-Glutamate + D-Glucosamine 6-phosphate (R00768, EC 2.6.1.16). Catalysed by glutamine---fructose-6-phosphate transaminase (isomerizing): glmS (U0034_11125), U0034_12020.
2) D-Glucosamine 6-phosphate <=> alpha-D-Glucosamine 1-phosphate. alpha-D-Glucosamine 1-phosphate <=> D-Glucosamine 6-phosphate (R02060, EC 5.4.2.10). Catalysed by phosphoglucosamine mutase: glmM (U0034_03950).
3) alpha-D-Glucosamine 1-phosphate <=> N-Acetyl-alpha-D-glucosamine 1-phosphate. Acetyl-CoA + alpha-D-Glucosamine 1-phosphate <=> CoA + N-Acetyl-alpha-D-glucosamine 1-phosphate (R05332, EC 2.3.1.157). Catalysed by bifunctional UDP-N-acetylglucosamine pyrophosphorylase / glucosamine-1-phosphate N-acetyltransferase: glmU (U0034_11120).
4) N-Acetyl-alpha-D-glucosamine 1-phosphate <=> UDP-N-acetyl-alpha-D-glucosamine. UTP + N-Acetyl-alpha-D-glucosamine 1-phosphate <=> Diphosphate + UDP-N-acetyl-alpha-D-glucosamine (R00416, EC 2.7.7.23). Catalysed by bifunctional UDP-N-acetylglucosamine pyrophosphorylase / glucosamine-1-phosphate N-acetyltransferase: glmU.
5) UDP-N-acetyl-alpha-D-glucosamine <=> UDP-N-acetyl-3-(1-carboxyvinyl)-D-glucosamine. Phosphoenolpyruvate + UDP-N-acetyl-alpha-D-glucosamine <=> UDP-N-acetyl-3-(1-carboxyvinyl)-D-glucosamine + Orthophosphate (R00660, EC 2.5.1.7). Catalysed by UDP-N-acetylglucosamine 1-carboxyvinyltransferase: murA (U0034_07615), U0034_28315.
6) UDP-N-acetyl-3-(1-carboxyvinyl)-D-glucosamine <=> UDP-N-acetylmuramate. UDP-N-acetylmuramate + NAD+ <=> UDP-N-acetyl-3-(1-carboxyvinyl)-D-glucosamine + NADH + H+ (R03191, EC 1.3.1.98). Catalysed by UDP-N-acetylmuramate dehydrogenase: murB (U0034_13755). Alternatively: UDP-N-acetylmuramate + NADP+ <=> UDP-N-acetyl-3-(1-carboxyvinyl)-D-glucosamine + NADPH + H+ (R03192, EC 1.3.1.98). Catalysed by UDP-N-acetylmuramate dehydrogenase: murB.

Reaction sequence 25:
1) Chorismate <=> Anthranilate. Chorismate + Ammonia <=> Anthranilate + Pyruvate + H2O (R00985, EC 4.1.3.27). Catalysed by anthranilate synthase component I: trpE (U0034_07090); anthranilate synthase component II: U0034_07095. Alternatively: Chorismate + L-Glutamine <=> Anthranilate + Pyruvate + L-Glutamate (R00986, EC 4.1.3.27). Catalysed by anthranilate synthase component I: trpE; anthranilate synthase component II: U0034_07095.
2) Anthranilate <=> N-(5-Phospho-D-ribosyl)anthranilate. N-(5-Phospho-D-ribosyl)anthranilate + Diphosphate <=> Anthranilate + 5-Phospho-alpha-D-ribose 1-diphosphate (R01073, EC 2.4.2.18). Catalysed by anthranilate phosphoribosyltransferase: trpD (U0034_07100).
3) N-(5-Phospho-D-ribosyl)anthranilate <=> 1-(2-Carboxyphenylamino)-1-deoxy-D-ribulose 5-phosphate (R03509, EC 5.3.1.24). Catalysed by phosphoribosylanthranilate isomerase: U0034_27050.
4) 1-(2-Carboxyphenylamino)-1-deoxy-D-ribulose 5-phosphate <=> Indoleglycerol phosphate. 1-(2-Carboxyphenylamino)-1-deoxy-D-ribulose 5-phosphate <=> Indoleglycerol phosphate + CO2 + H2O (R03508, EC 4.1.1.48). Catalysed by indole-3-glycerol phosphate synthase: trpC (U0034_07105).
5) Indoleglycerol phosphate <=> L-Tryptophan. L-Serine + Indoleglycerol phosphate <=> L-Tryptophan + D-Glyceraldehyde 3-phosphate + H2O (R02722, EC 4.2.1.20). Catalysed by tryptophan synthase alpha chain: trpA (U0034_27065); tryptophan synthase beta chain: trpB (U0034_27055).

Reaction sequence 26:
1) L-Glutamate <=> N-Acetyl-L-glutamate. Acetyl-CoA + L-Glutamate <=> CoA + N-Acetyl-L-glutamate (R00259, EC 2.3.1.1). Catalysed by glutamate N-acetyltransferase / amino-acid N-acetyltransferase: argJ (U0034_06900); amino-acid N-acetyltransferase: argA (U0034_03060).
2) N-Acetyl-L-glutamate <=> N-Acetyl-L-glutamate 5-phosphate. ATP + N-Acetyl-L-glutamate <=> ADP + N-Acetyl-L-glutamate 5-phosphate (R02649, EC 2.7.2.8). Catalysed by acetylglutamate kinase: argB (U0034_10745).
3) N-Acetyl-L-glutamate 5-phosphate <=> N-Acetyl-L-glutamate 5-semialdehyde. N-Acetyl-L-glutamate 5-semialdehyde + Orthophosphate + NADP+ <=> N-Acetyl-L-glutamate 5-phosphate + NADPH + H+ (R03443, EC 1.2.1.38). Catalysed by N-acetyl-gamma-glutamyl-phosphate reductase: argC (U0034_08390), argC (U0034_10440).
4) N-Acetyl-L-glutamate 5-semialdehyde <=> N-Acetylornithine. N-Acetylornithine + 2-Oxoglutarate <=> N-Acetyl-L-glutamate 5-semialdehyde + L-Glutamate (R02283, EC 2.6.1.11). Catalysed by acetylornithine/N-succinyldiaminopimelate aminotransferase: U0034_14070.
5) N-Acetylornithine <=> L-Ornithine. N-Acetylornithine + H2O <=> Acetate + L-Ornithine (R00669, EC 3.5.1.16). Catalysed by acetylornithine deacetylase: argE (U0034_01245). Alternatively: N-Acetylornithine + L-Glutamate <=> L-Ornithine + N-Acetyl-L-glutamate (R02282, EC 2.3.1.35). Catalysed by glutamate N-acetyltransferase / amino-acid N-acetyltransferase: argJ.

Reaction sequence 27:
1) Acetyl-CoA + Oxaloacetate <=> Citrate. Reaction R00351 (gltA, prpC), as in step 1 of reaction sequence 4.
2) Citrate <=> cis-Aconitate. Reaction R01325 (acnA, acnB), as in step 2 of reaction sequence 4.
3) cis-Aconitate <=> Isocitrate. Reaction R01900 (acnA, acnB), as in step 2 of reaction sequence 4.
4) Isocitrate <=> Glyoxylate. Isocitrate <=> Succinate + Glyoxylate (R00479, EC 4.1.3.1). Catalysed by isocitrate/methylisocitrate lyase: aceA.
5) Acetyl-CoA + Glyoxylate <=> (S)-Malate. (S)-Malate + CoA <=> Acetyl-CoA + H2O + Glyoxylate (R00472, EC 2.3.3.9). Catalysed by malate synthase: aceB (U0034_01930), U0034_12895.
6) (S)-Malate <=> Oxaloacetate. Reaction R00342 (U0034_26855), as in step 10 of reaction sequence 4.

Reaction sequence 28:
1) L-Aspartate <=> 4-Phospho-L-aspartate. Reaction R00480 (U0034_02430), as in step 1 of reaction sequence 11.
2) 4-Phospho-L-aspartate <=> L-Aspartate 4-semialdehyde. Reaction R02291 (asd), as in step 2 of reaction sequence 11.
3) L-Aspartate 4-semialdehyde <=> L-Homoserine. L-Homoserine + NAD+ <=> L-Aspartate 4-semialdehyde + NADH + H+ (R01773, EC 1.1.1.3). Catalysed by homoserine dehydrogenase: U0034_19195. Alternatively: L-Homoserine + NADP+ <=> L-Aspartate 4-semialdehyde + NADPH + H+ (R01775, EC 1.1.1.3). Catalysed by homoserine dehydrogenase: U0034_19195.
4) L-Homoserine <=> O-Phospho-L-homoserine. ATP + L-Homoserine <=> ADP + O-Phospho-L-homoserine (R01771, EC 2.7.1.39). Catalysed by homoserine kinase type II: U0034_27235.
5) O-Phospho-L-homoserine <=> L-Threonine. O-Phospho-L-homoserine + H2O <=> L-Threonine + Orthophosphate (R01466, EC 4.2.3.1). Catalysed by threonine synthase: thrC (U0034_19200).

Reaction sequence 29:
1) UDP <=> dUDP. Reaction R02018 (U0034_06775, U0034_16550, U0034_06770), as in step 7 of reaction sequence 18.
2) dUDP <=> dUTP. Reaction R02331 (ndk), as in step 8 of reaction sequence 18.
3) dUTP <=> dUMP. dUTP + H2O <=> dUMP + Diphosphate (R02100, EC 3.6.1.23). Catalysed by dUTP diphosphatase: dut (U0034_13955).
4) dUMP <=> dTMP. dUMP + 5,10-Methylenetetrahydrofolate <=> Dihydrofolate + dTMP (R02101, EC 2.1.1.45). Catalysed by thymidylate synthase: U0034_15715.
5) dTMP <=> dTDP. ATP + dTMP <=> ADP + dTDP (R02094, EC 2.7.4.9). Catalysed by dTMP kinase: tmk (U0034_00560).
6) dTDP <=> dTTP. ATP + dTDP <=> ADP + dTTP (R02093, EC 2.7.4.6). Catalysed by nucleoside-diphosphate kinase: ndk.

Reaction sequence 30 (genes listed for only part of it):
1) AMP <=> IMP. Reaction R00181. No gene is listed for this step.
2) IMP <=> Inosine. IMP + H2O <=> Inosine + Orthophosphate (R01126, EC 3.1.3.5). Catalysed by 5'/3'-nucleotidase: surE (U0034_19300).
3) From the substrate of step 1: AMP <=> Adenosine. AMP + H2O <=> Adenosine + Orthophosphate (R00183, EC 3.1.3.5). Catalysed by 5'/3'-nucleotidase: surE.
4) Adenosine <=> Inosine. Adenosine + H2O <=> Inosine + Ammonia (R01560, EC 3.5.4.4). Catalysed by purine-nucleoside/S-methyl-5'-thioadenosine phosphorylase / adenosine deaminase: pgeF (U0034_00125).
5) Inosine <=> Hypoxanthine. Inosine + Orthophosphate <=> Hypoxanthine + alpha-D-Ribose 1-phosphate (R01863, EC 2.4.2.1). Catalysed by purine-nucleoside/S-methyl-5'-thioadenosine phosphorylase / adenosine deaminase: pgeF; purine/pyrimidine-nucleoside phosphorylase: U0034_14930.
6) Hypoxanthine <=> Xanthine. Hypoxanthine + NAD+ + H2O <=> Xanthine + NADH + H+ (R01768, EC 1.17.1.4). Catalysed by xanthine dehydrogenase YagR molybdenum-binding subunit: U0034_28390; xanthine dehydrogenase YagS FAD-binding subunit: U0034_28395; xanthine dehydrogenase small subunit: xdhA (U0034_04155); xanthine dehydrogenase large subunit: xdhB (U0034_04160); xanthine dehydrogenase YagT iron-sulfur-binding subunit: U0034_28400.
7) Xanthine <=> Urate. Xanthine + NAD+ + H2O <=> Urate + NADH + H+ (R02103, EC 1.17.1.4). Catalysed by xanthine dehydrogenase YagR molybdenum-binding subunit: U0034_28390; xanthine dehydrogenase YagS FAD-binding subunit: U0034_28395; xanthine dehydrogenase small subunit: xdhA; xanthine dehydrogenase large subunit: xdhB; xanthine dehydrogenase YagT iron-sulfur-binding subunit: U0034_28400.

Reaction sequence 31:
1) D-Glucose 1-phosphate <=> CDP-glucose. CTP + D-Glucose 1-phosphate <=> Diphosphate + CDP-glucose (R00956, EC 2.7.7.33). Catalysed by glucose-1-phosphate cytidylyltransferase: rfbF (U0034_06190).
2) CDP-glucose <=> CDP-4-dehydro-6-deoxy-D-glucose. CDP-glucose <=> CDP-4-dehydro-6-deoxy-D-glucose + H2O (R02426, EC 4.2.1.45). Catalysed by CDP-glucose 4,6-dehydratase: rfbG (U0034_06185).
3) CDP-4-dehydro-6-deoxy-D-glucose <=> CDP-4-dehydro-3,6-dideoxy-D-glucose. CDP-4-dehydro-3,6-dideoxy-D-glucose + NAD+ + H2O <=> CDP-4-dehydro-6-deoxy-D-glucose + NADH + H+ (R03391, EC 1.17.1.1). Catalysed by CDP-4-dehydro-6-deoxyglucose reductase, E3: U0034_14075; CDP-4-dehydro-6-deoxyglucose reductase, E1: rfbH (U0034_06180). Alternatively: CDP-4-dehydro-3,6-dideoxy-D-glucose + NADP+ + H2O <=> CDP-4-dehydro-6-deoxy-D-glucose + NADPH + H+ (R03392, EC 1.17.1.1). Catalysed by CDP-4-dehydro-6-deoxyglucose reductase, E3: U0034_14075; CDP-4-dehydro-6-deoxyglucose reductase, E1: rfbH.
4) CDP-4-dehydro-3,6-dideoxy-D-glucose <=> CDP-3,6-dideoxy-D-glucose. CDP-3,6-dideoxy-D-glucose + NADP+ <=> CDP-4-dehydro-3,6-dideoxy-D-glucose + NADPH + H+ (R04265, EC 1.1.1.342). Catalysed by CDP-paratose synthetase: U0034_02765.
5) CDP-3,6-dideoxy-D-glucose <=> CDP-3,6-dideoxy-D-mannose (R04266, EC 5.1.3.10). Catalysed by CDP-paratose 2-epimerase: U0034_02770, U0034_20325.

Reaction sequence 32:
1) IMP <=> Xanthosine 5'-phosphate. IMP + NAD+ + H2O <=> Xanthosine 5'-phosphate + NADH + H+ (R01130, EC 1.1.1.205). Catalysed by IMP dehydrogenase: guaB (U0034_01650).
2) Xanthosine 5'-phosphate <=> GMP. ATP + Xanthosine 5'-phosphate + Ammonia <=> AMP + Diphosphate + GMP (R01230, EC 6.3.5.2). Catalysed by GMP synthase (glutamine-hydrolysing): guaA (U0034_01645), U0034_24305. Alternatively: ATP + Xanthosine 5'-phosphate + L-Glutamine + H2O <=> AMP + Diphosphate + GMP + L-Glutamate (R01231, EC 6.3.5.2). Catalysed by GMP synthase (glutamine-hydrolysing): guaA, U0034_24305.
3) GMP <=> GDP. ATP + GMP <=> ADP + GDP (R00332, EC 2.7.4.8). Catalysed by guanylate kinase: gmk (U0034_04325).
4) GDP <=> GTP. ATP + GDP <=> ADP + GTP (R00330, EC 2.7.4.6). Catalysed by nucleoside-diphosphate kinase: ndk.

Reaction sequence 33:
1) UMP <=> UDP. ATP + UMP <=> ADP + UDP (R00158, EC 2.7.4.22). Catalysed by uridylate kinase: pyrH (U0034_01755).
2) UDP <=> UTP. ATP + UDP <=> ADP + UTP (R00156, EC 2.7.4.6). Catalysed by nucleoside-diphosphate kinase: ndk.
3) UTP <=> CTP. ATP + UTP + Ammonia <=> ADP + Orthophosphate + CTP (R00571, EC 6.3.4.2). Catalysed by CTP synthase: U0034_02705. Alternatively: ATP + UTP + L-Glutamine + H2O <=> ADP + Orthophosphate + CTP + L-Glutamate (R00573, EC 6.3.4.2). Catalysed by CTP synthase: U0034_02705.
4) CTP <=> CDP. ATP + CDP <=> ADP + CTP (R00570, EC 2.7.4.6). Catalysed by nucleoside-diphosphate kinase: ndk.

Reaction sequence 34:
1) Sedoheptulose 7-phosphate <=> D-glycero-beta-D-manno-Heptose 7-phosphate (R05645, EC 5.3.1.28). Catalysed by D-sedoheptulose 7-phosphate isomerase: U0034_08850.
2) D-glycero-beta-D-manno-Heptose 7-phosphate <=> D-glycero-beta-D-manno-Heptose 1,7-bisphosphate. ATP + D-glycero-beta-D-manno-Heptose 7-phosphate <=> ADP + D-glycero-beta-D-manno-Heptose 1,7-bisphosphate (R05646, EC 2.7.1.167). Catalysed by D-glycero-beta-D-manno-heptose-7-phosphate kinase: rfaE1 (U0034_16210).
3) D-glycero-beta-D-manno-Heptose 1,7-bisphosphate <=> D-glycero-beta-D-manno-Heptose 1-phosphate. D-glycero-beta-D-manno-Heptose 1,7-bisphosphate + H2O <=> D-glycero-beta-D-manno-Heptose 1-phosphate + Orthophosphate (R05647, EC 3.1.3.82). Catalysed by D-glycero-D-manno-heptose 1,7-bisphosphate phosphatase: U0034_03595, gmhB (U0034_12660), U0034_28240.
4) D-glycero-beta-D-manno-Heptose 1-phosphate <=> ADP-D-glycero-beta-D-manno-heptose. ATP + D-glycero-beta-D-manno-Heptose 1-phosphate <=> Diphosphate + ADP-D-glycero-beta-D-manno-heptose (R05644, EC 2.7.7.70). Catalysed by D-glycero-beta-D-manno-heptose 1-phosphate adenylyltransferase: rfaE2 (U0034_11670).
5) ADP-D-glycero-beta-D-manno-heptose <=> ADP-L-glycero-beta-D-manno-heptose (R05176, EC 5.1.3.20). Catalysed by ADP-L-glycero-D-manno-heptose 6-epimerase: rfaD (U0034_16215).

Reaction sequence 35:
1) L-Tyrosine <=> 3-(4-Hydroxyphenyl)pyruvate. L-Tyrosine + 2-Oxoglutarate <=> 3-(4-Hydroxyphenyl)pyruvate + L-Glutamate (R00734, EC 2.6.1.1, 2.6.1.57, 2.6.1.9). Catalysed by aspartate aminotransferase: U0034_24885; histidinol-phosphate aminotransferase: U0034_02355, hisC; aromatic-amino-acid transaminase: U0034_03460.
2) 3-(4-Hydroxyphenyl)pyruvate <=> Homogentisate. 3-(4-Hydroxyphenyl)pyruvate + Oxygen <=> Homogentisate + CO2 (R02521, EC 1.13.11.27). Catalysed by 4-hydroxyphenylpyruvate dioxygenase: hppD (U0034_08305), U0034_22050.
3) Homogentisate <=> 4-Maleylacetoacetate. Homogentisate + Oxygen <=> 4-Maleylacetoacetate (R02519, EC 1.13.11.5). Catalysed by homogentisate 1,2-dioxygenase: hmgA (U0034_18710).
4) 4-Maleylacetoacetate <=> 4-Fumarylacetoacetate (R03181, EC 5.2.1.2). Catalysed by maleylacetoacetate isomerase: maiA (U0034_12065), maiA (U0034_18720).
5) 4-Fumarylacetoacetate <=> Acetoacetate + Fumarate. Acetoacetate + Fumarate <=> 4-Fumarylacetoacetate + H2O (R01364, EC 3.7.1.2). Catalysed by fumarylacetoacetase: fahA (U0034_18715); fumarylacetoacetate (FAA) hydrolase: U0034_11645.

Reaction sequence 36:
1) L-Histidine <=> Urocanate. L-Histidine <=> Urocanate + Ammonia (R01168, EC 4.3.1.3). Catalysed by histidine ammonia-lyase: hutH (U0034_16345).
2) Urocanate <=> 4-Imidazolone-5-propanoate. 4-Imidazolone-5-propanoate <=> Urocanate + H2O (R02914, EC 4.2.1.49). Catalysed by urocanate hydratase: hutU (U0034_16355).
3) 4-Imidazolone-5-propanoate <=> N-Formimino-L-glutamate. 4-Imidazolone-5-propanoate + H2O <=> N-Formimino-L-glutamate (R02288, EC 3.5.2.7). Catalysed by imidazolonepropionase: hutI (U0034_16365).
4) N-Formimino-L-glutamate <=> N-Formyl-L-glutamate. N-Formimino-L-glutamate + H2O <=> N-Formyl-L-glutamate + Ammonia (R02286, EC 3.5.3.13). Catalysed by formimidoylglutamate deiminase: U0034_16370.
5) N-Formyl-L-glutamate <=> L-Glutamate. N-Formyl-L-glutamate + H2O <=> Formate + L-Glutamate (R00525, EC 3.5.1.68). Catalysed by N-formylglutamate deformylase: hutG (U0034_16375).

Reaction sequence 37:
1) L-Aspartate <=> Iminoaspartate. L-Aspartate + Oxygen <=> Iminoaspartate + Hydrogen peroxide (R00481, EC 1.4.3.16). Catalysed by L-aspartate oxidase: nadB (U0034_14010).
2) Iminoaspartate <=> Quinolinate. Quinolinate + 2 H2O + Orthophosphate <=> Iminoaspartate + Glycerone phosphate (R04292, EC 2.5.1.72). Catalysed by quinolinate synthase: nadA (U0034_14000).
3) Quinolinate <=> Nicotinate D-ribonucleotide. Nicotinate D-ribonucleotide + Diphosphate + CO2 <=> Quinolinate + 5-Phospho-alpha-D-ribose 1-diphosphate (R03348, EC 2.4.2.19). Catalysed by nicotinate-nucleotide pyrophosphorylase (carboxylating): nadC (U0034_14005).
4) Nicotinate D-ribonucleotide <=> Deamino-NAD+. ATP + Nicotinate D-ribonucleotide <=> Diphosphate + Deamino-NAD+ (R03005, EC 2.7.7.18). Catalysed by nicotinate-nucleotide adenylyltransferase: U0034_15235.
5) Deamino-NAD+ <=> NAD+. ATP + Deamino-NAD+ + L-Glutamine + H2O <=> AMP + Diphosphate + NAD+ + L-Glutamate (R00257, EC 6.3.5.1). Catalysed by NAD+ synthase (glutamine-hydrolysing): U0034_21565.

Reaction sequence 38:
1) L-Valine <=> 3-Methyl-2-oxobutanoic acid. Reaction R01214 (U0034_08635, U0034_13155), as in step 5 of reaction sequence 8.
2) 3-Methyl-2-oxobutanoic acid <=> 2-Dehydropantoate. 5,10-Methylenetetrahydrofolate + 3-Methyl-2-oxobutanoic acid + H2O <=> Tetrahydrofolate + 2-Dehydropantoate (R01226, EC 2.1.2.11). Catalysed by 3-methyl-2-oxobutanoate hydroxymethyltransferase: panB (U0034_05980).
3) 2-Dehydropantoate <=> (R)-Pantoate. (R)-Pantoate + NADP+ <=> 2-Dehydropantoate + NADPH + H+ (R02472, EC 1.1.1.169). Catalysed by 2-dehydropantoate 2-reductase: U0034_01070, U0034_02040, U0034_02325, U0034_11775, U0034_24365, U0034_25885.
4) New starting compound: L-Aspartate <=> beta-Alanine. L-Aspartate <=> beta-Alanine + CO2 (R00489, EC 4.1.1.11). Catalysed by aspartate 1-decarboxylase: panD (U0034_14430).
5) (R)-Pantoate + beta-Alanine <=> Pantothenate. ATP + (R)-Pantoate + beta-Alanine <=> AMP + Diphosphate + Pantothenate (R02473, EC 6.3.2.1). Catalysed by pantoate--beta-alanine ligase: panC (U0034_14435).

Reaction sequence 39:
1) Pantothenate <=> D-4'-Phosphopantothenate. ATP + Pantothenate <=> ADP + D-4'-Phosphopantothenate (R03018, EC 2.7.1.33). Catalysed by type III pantothenate kinase: U0034_11680.
2) D-4'-Phosphopantothenate <=> (R)-4'-Phosphopantothenoyl-L-cysteine. CTP + D-4'-Phosphopantothenate + L-Cysteine <=> CMP + Diphosphate + (R)-4'-Phosphopantothenoyl-L-cysteine (R04231, EC 6.3.2.5). Catalysed by phosphopantothenoylcysteine decarboxylase / phosphopantothenate---cysteine ligase: coaBC (U0034_13960).
3) (R)-4'-Phosphopantothenoyl-L-cysteine <=> Pantetheine 4'-phosphate. (R)-4'-Phosphopantothenoyl-L-cysteine <=> Pantetheine 4'-phosphate + CO2 (R03269, EC 4.1.1.36). Catalysed by phosphopantothenoylcysteine decarboxylase / phosphopantothenate---cysteine ligase: coaBC.
4) Pantetheine 4'-phosphate <=> Dephospho-CoA. ATP + Pantetheine 4'-phosphate <=> Diphosphate + Dephospho-CoA (R03035, EC 2.7.7.3). Catalysed by pantetheine-phosphate adenylyltransferase: coaD (U0034_12080).
5) Dephospho-CoA <=> CoA. ATP + Dephospho-CoA <=> ADP + CoA (R00130, EC 2.7.1.24). Catalysed by dephospho-CoA kinase: coaE (U0034_06875).

Reaction sequence 40:
1) Pimeloyl-[acyl-carrier protein] <=> 8-Amino-7-oxononanoate. Pimeloyl-[acyl-carrier protein] + L-Alanine <=> 8-Amino-7-oxononanoate + Acyl-carrier protein + CO2 (R10124, EC 2.3.1.47). Catalysed by 8-amino-7-oxononanoate synthase: bioF (U0034_11515).
2) New starting compound: Pimeloyl-CoA <=> 8-Amino-7-oxononanoate. Pimeloyl-CoA + L-Alanine <=> 8-Amino-7-oxononanoate + CoA + CO2 (R03210, EC 2.3.1.47). Catalysed by 8-amino-7-oxononanoate synthase: bioF.
3) 8-Amino-7-oxononanoate <=> 7,8-Diaminononanoate. S-Adenosyl-L-methionine + 8-Amino-7-oxononanoate <=> S-Adenosyl-4-methylthio-2-oxobutanoate + 7,8-Diaminononanoate (R03231, EC 2.6.1.62). Catalysed by adenosylmethionine---8-amino-7-oxononanoate aminotransferase: bioA (U0034_11520).
4) 7,8-Diaminononanoate <=> Dethiobiotin. ATP + 7,8-Diaminononanoate + CO2 <=> ADP + Orthophosphate + Dethiobiotin (R03182, EC 6.3.3.3). Catalysed by dethiobiotin synthetase: bioD (U0034_11510).
5) Dethiobiotin <=> Biotin. Dethiobiotin + Sulfur donor + 2 S-Adenosyl-L-methionine + 2 e- + 2 H+ <=> Biotin + 2 L-Methionine + 2 5'-Deoxyadenosine (R01078, EC 2.8.1.6). Catalysed by biotin synthase: bioB (U0034_11505).

Reaction sequence 41:
1) D-Galactonate <=> 2-Dehydro-3-deoxy-D-galactonate. D-Galactonate <=> 2-Dehydro-3-deoxy-D-galactonate + H2O (R03033, EC 4.2.1.6). Catalysed by galactonate dehydratase: dgoD (U0034_12785).
2) 2-Dehydro-3-deoxy-D-galactonate <=> 2-Dehydro-3-deoxy-6-phospho-D-galactonate. ATP + 2-Dehydro-3-deoxy-D-galactonate <=> ADP + 2-Dehydro-3-deoxy-6-phospho-D-galactonate (R03387, EC 2.7.1.58). Catalysed by 2-dehydro-3-deoxygalactonokinase: U0034_06670.
3) 2-Dehydro-3-deoxy-6-phospho-D-galactonate <=> D-Glyceraldehyde 3-phosphate. 2-Dehydro-3-deoxy-6-phospho-D-galactonate <=> Pyruvate + D-Glyceraldehyde 3-phosphate (R01064, EC 4.1.2.21). Catalysed by 2-dehydro-3-deoxyphosphogalactonate aldolase: U0034_06665.
4) D-Glyceraldehyde 3-phosphate <=> 3-Phospho-D-glyceroyl phosphate. Reaction R01061 (gap), as in step 3 of reaction sequence 3.
5) 3-Phospho-D-glyceroyl phosphate <=> 3-Phospho-D-glycerate. Reaction R01512 (U0034_13320), as in step 2 of reaction sequence 3.

Reaction sequence 42:
1) L-Arginine <=> N2-Succinyl-L-arginine. Succinyl-CoA + L-Arginine <=> CoA + N2-Succinyl-L-arginine (R00832, EC 2.3.1.109). Catalysed by arginine N-succinyltransferase: aruF (U0034_16515), astA (U0034_16520).
2) N2-Succinyl-L-arginine <=> N2-Succinyl-L-ornithine. N2-Succinyl-L-arginine + 2 H2O <=> N2-Succinyl-L-ornithine + CO2 + 2 Ammonia (R04189, EC 3.5.3.23). Catalysed by succinylarginine dihydrolase: astB (U0034_16530).

This pathway is Metabolic pathways - Trinickia caryophylli.
KEGG pathway tcar01100
